One subsystem of Mada106 (Talon-Jost/SynCom), a genome-scale metabolic model of an organism or community that the file does not name: 6 reactions and 3 genes.

1. ATP:adenosine 5'-phosphotransferase, EC 2.7.1.20
   ATP + Adenosine → H+ + ADP + AMP  (cytosol)
   Genes: gnl_DSMZ_unitig_0_quiver_consensus_1326542_1327492
   KEGG R00185; MetaNetX MNXR95456

2. ATP:thymidine 5'-phosphotransferase, EC 2.7.1.145, 2.7.1.21, 2.7.1.75
   ATP + Thymidine → H+ + ADP + dTMP  (cytosol)
   Genes: gnl_DSMZ_unitig_0_quiver_consensus_1381606_1382241
   KEGG R01567; MetaNetX MNXR104885

3. TMDSf, EC 2.1.1.45
   5-10-Methylenetetrahydrofolate + dUMP + FMNH2 ⇌ H+ + FMN + Tetrahydrofolate + dTMP  (cytosol)
   Genes: gnl_DSMZ_unitig_0_quiver_consensus_2058529_2059344

4. ATP:deoxyuridine 5'-phosphotransferase, EC 2.7.1.145, 2.7.1.21, 2.7.1.75
   ATP + Deoxyuridine → H+ + ADP + dUMP  (cytosol)
   Genes: gnl_DSMZ_unitig_0_quiver_consensus_1381606_1382241
   KEGG R02099; MetaNetX MNXR97817

5. 5,10-Methylenetetrahydrofolate:dUMP C-methyltransferase, EC 2.1.1.45
   5-10-Methylenetetrahydrofolate + dUMP → Dihydrofolate + dTMP  (cytosol)
   Genes: gnl_DSMZ_unitig_0_quiver_consensus_2058529_2059344
   KEGG R02101; MetaNetX MNXR104889

6. ATP:5-fluorodeoxyuridine 5'-phosphotransferase, EC 2.7.1.145, 2.7.1.21, 2.7.1.75
   ATP + Floxuridine → ADP + 5-Fluorodeoxyuridine monophosphate  (cytosol)
   Genes: gnl_DSMZ_unitig_0_quiver_consensus_1381606_1382241
   KEGG R08233; MetaNetX MNXR111793

Genes: gnl_DSMZ_unitig_0_quiver_consensus_1326542_1327492, gnl_DSMZ_unitig_0_quiver_consensus_1381606_1382241, gnl_DSMZ_unitig_0_quiver_consensus_2058529_2059344

Subsystem: pyrimidine deoxyribonucleosides salvage